Cardiolipin Biosynthesis CL(a-13:0/18:2(9Z,11Z)/i-19:0/i-17:0)[rac] (SMP0406852)

Organism: Mus musculus
Category: Metabolite Pathway / Metabolic

Description
Cardiolipin (CL) is an important component of the inner mitochondrial membrane where it constitutes about 20% of the total lipid composition. It is essential for the optimal function of numerous enzymes that are involved in mitochondrial energy metabolism (Wikipedia). Cardiolipin biosynthesis occurs mainly in the mitochondria, but there also exists an alternative synthesis route for CDP-diacylglycerol that takes place in the endoplasmic reticulum. This second route may supplement this pathway. All membrane-localized enzymes are coloured dark green in the image. First, dihydroxyacetone phosphate (or glycerone phosphate) from glycolysis is used by the cytosolic enzyme glycerol-3-phosphate dehydrogenase [NAD(+)] to synthesize sn-glycerol 3-phosphate. Second, the mitochondrial outer membrane enzyme glycerol-3-phosphate acyltransferase esterifies an acyl-group to the sn-1 position of sn-glycerol 3-phosphate to form 1-acyl-sn-glycerol 3-phosphate (lysophosphatidic acid or LPA). Third, the enzyme 1-acyl-sn-glycerol-3-phosphate acyltransferase converts LPA into phosphatidic acid (PA or 1,2-diacyl-sn-glycerol 3-phosphate) by esterifying an acyl-group to the sn-2 position of the glycerol backbone. PA is then transferred to the inner mitochondrial membrane to continue cardiolipin synthesis. Fourth, magnesium-dependent phosphatidate cytidylyltransferase catalyzes the conversion of PA into CDP-diacylglycerol. Fifth, CDP-diacylglycerol--glycerol-3-phosphate 3-phosphatidyltransferase synthesizes phosphatidylglycerophosphate (PGP). Sixth, phosphatidylglycerophosphatase and protein-tyrosine phosphatase dephosphorylates PGP to form phosphatidylglycerol (PG). Last, cardiolipin synthase catalyzes the synthesis of cardiolipin by transferring a phosphatidyl group from a second CDP-diacylglycerol to PG. It requires a divalent metal cation cofactor.

Reactions among these elements
1. Dihydroxyacetone phosphate + NADH => Glycerol 3-phosphate + NAD; catalyst: Glycerol-3-phosphate dehydrogenase [NAD(+)], cytoplasmic (Gpd1)
2. Anteisotridecanoyl-CoA + Glycerol 3-phosphate => Coenzyme A + LysoPA(a-13:0/0:0); catalyst: Glycerol-3-phosphate acyltransferase
3. LysoPA(a-13:0/0:0) + (9Z,11Z)-Octadecadienoyl-CoA => PA(a-13:0/18:2(9Z,11Z)) + Coenzyme A; catalyst: 1-Acyl-sn-glycerol-3-phosphate acyltransferase epsilon
4. Cytidine triphosphate + PA(a-13:0/18:2(9Z,11Z)) => Pyrophosphate + CDP-DG(a-13:0/18:2(9Z,11Z)); catalyst: Phosphatidate cytidylyltransferase 2
5. CDP-DG(a-13:0/18:2(9Z,11Z)) + Glycerol 3-phosphate => PGP(a-13:0/18:2(9Z,11Z)) + Cytidine monophosphate; catalyst: CDP-diacylglycerol--glycerol-3-phosphate 3-phosphatidyltransferase, mitochondrial

Proteins
Glycerol-3-phosphate dehydrogenase [NAD(+)], cytoplasmic (Gpd1, P13707); Glycerol-3-phosphate dehydrogenase [NAD(+)], cytoplasmic (Gpd1, Q5DTS5); 1-Acyl-sn-glycerol-3-phosphate acyltransferase epsilon (Agpat5, Q9D1E8); 1-acyl-sn-glycerol-3-phosphate acyltransferase epsilon (Agpat5, Q8CGN6); Phosphatidate cytidylyltransferase 2 (Cds2, Q99L43); Phosphatidate cytidylyltransferase 2 (Cds2, Q6NSU1); CDP-diacylglycerol--glycerol-3-phosphate 3-phosphatidyltransferase, mitochondrial (Pgs1, Q8BHF7); CDP-diacylglycerol--glycerol-3-phosphate 3-phosphatidyltransferase, mitochondrial (Pgs1, Q8R4R7); Phosphatidylglycerophosphatase and protein-tyrosine phosphatase 1 (Ptpmt1, Q66GT5); Phosphatidylglycerophosphatase and protein-tyrosine phosphatase 1 (Ptpmt1, Q9D622); Glycerol-3-phosphate acyltransferase; Cardiolipin synthase

Genes in the diagram
Gpam, Crls1

Metabolites
(9Z,11Z)-Octadecadienoyl-CoA; Anteisotridecanoyl-CoA; CDP-DG(a-13:0/18:2(9Z,11Z)); CDP-DG(i-19:0/i-17:0); Coenzyme A; Cytidine monophosphate; Cytidine triphosphate; Dihydroxyacetone phosphate; Glycerol 3-phosphate; Hydrogen Ion; LysoPA(a-13:0/0:0); NAD; NADH; PA(a-13:0/18:2(9Z,11Z)); PG(16:0/16:0); PGP(a-13:0/18:2(9Z,11Z)); Phosphate; Pyrophosphate; Water

References
PMID 3027100, PMID 3755721, PMID 3015943, PMID 1721057, PMID 16682971, PMID 16141072